1262812.0 (lanl/friendlyNets): Reactions with no subsystem (part 2 of 2)
Organism: Clostridium sp. CAG:470
216 reactions and 142 genes.

reaction | equation | compartment | EC | gene rule | PMID
CTP:pyruvate 2-O-phosphotransferase | Pyruvate + CTP -> Phosphoenolpyruvate + H+ + CDP | cytosol | 2.7.1.40 | CDE15115.1 | -
pyruvate carboxylase | H2O + ATP + CO2 + Pyruvate -> ADP + Phosphate + Oxaloacetate + 2 H+ | cytosol | - | - | -
isopentadecanoyl-Diacylglycerol kinase | 1,2-Diisopentadecanoyl-sn-glycerol + ATP <-> 1,2-diisopentadecanoyl-sn-glycerol 3-phosphate + ADP | cytosol | 2.7.1.107 | CDE15256.1 | -
isopentadecanoyl-phosphatidate cytidylyltransferase | CTP + 1,2-diisopentadecanoyl-sn-glycerol 3-phosphate -> PPi + H+ + CDP-1,2-diisopentadecanoylglycerol | cytosol | 2.7.7.41 | CDE14401.1 | -
anteisopentadecanoyl-lipoteichoic acid synthesis (n=24), linked, N-acetylglucosamine substituted | Anteisopentadecanoyllipoteichoic acid (n=24), linked, unsubstituted + 24 UDP-N-acetylglucosamine <-> Anteisopentadecanoyllipoteichoic acid (n=24), linked, N-acetyl-D-glucosamine + 24 UDP | cytosol | 2.7.8.- | CDE14590.1 | -
8-methyl-trans-dec-2-enoyl-ACP:NAD+ oxidoreductase (A-specific) | 8-methyl-trans-dec-2-enoyl-ACP + NADH + H+ -> 8-methyl-decanoyl-ACP + NAD | cytosol | 1.3.1.0 | CDE14743.1 | -
stearoyl-1-acylglycerol-3-phosphate O-acyltransferase | strcoa + 1-octadecanoyl-sn-glycerol 3-phosphate + H+ -> 1,2-dioctadecanoyl-sn-glycerol 3-phosphate + CoA | cytosol | 2.3.1.51 | CDE14847.1 | -
CDP-diacylglycerol synthetase (n-C18:0) | CTP + 1,2-dioctadecanoyl-sn-glycerol 3-phosphate -> CDP-1,2-dioctadecanoylglycerol + PPi + H+ | cytosol | 2.7.7.41 | CDE14401.1 | -
diacylglycerol kinase (n-C18:1) | 1,2-Diacyl-sn-glycerol dioctadec-11-enoyl + ATP <-> 1,2-dioctadec-11-enoyl-sn-glycerol 3-phosphate + ADP | cytosol | 2.7.1.107 | CDE15256.1 | -
CDP-diacylglycerol synthetase (n-C18:1) | CTP + 1,2-dioctadec-11-enoyl-sn-glycerol 3-phosphate -> PPi + H+ + CDP-1,2-dioctadec-11-enoylglycerol | cytosol | 2.7.7.41 | CDE14401.1 | -
diacylglycerol kinase (n-C16:0) | 1,2-Diacyl-sn-glycerol dihexadecanoyl + ATP -> 1,2-dihexadecanoyl-sn-glycerol 3-phosphate + ADP | cytosol | 2.7.1.107 | CDE15256.1 | -
CDP-diacylglycerol synthetase (n-C16:0) | CTP + 1,2-dihexadecanoyl-sn-glycerol 3-phosphate -> PPi + H+ + CDP-1,2-dihexadecanoylglycerol | cytosol | 2.7.7.41 | CDE14401.1 | -
14-methyl-trans-pentadec-2-enoyl-ACP:NAD+ oxidoreductase (A-specific) | 14-methyl-trans-pentadec-2-enoyl-ACP + NADH + H+ -> 14-methyl-pentadecanoyl-ACP + NAD | cytosol | 1.3.1.0 | CDE14743.1 | -
10-methyl-trans-undec-2-enoyl-ACP:NAD+ oxidoreductase (A-specific) | 10-methyl-trans-undec-2-enoyl-ACP + NADH + H+ -> 10-methyl-undecanoyl-ACP + NAD | cytosol | 1.3.1.0 | CDE14743.1 | -
6-methyl-trans-hept-2-enoyl-ACP:NAD+ oxidoreductase (A-specific) | 6-methyl-trans-hept-2-enoyl-ACP + NADH + H+ -> 6-methyl-heptanoyl-ACP + NAD | cytosol | 1.3.1.0 | CDE14743.1 | -
guanylate kinase (GMP:dATP) | H+ + dATP + GMP <-> GDP + dADP | cytosol | - | CDE15171.1 | -
6-methyl-3-hydroxy-octanoyl-ACP hydro-lyase | 6-methyl-3-hydroxy-octanoyl-ACP <-> H2O + 6-methyl-trans-oct-2-enoyl-ACP | cytosol | 4.2.1.0 | CDE14747.1 | -
6-methyl-trans-oct-2-enoyl-ACP:NAD+ oxidoreductase (A-specific) | 6-methyl-trans-oct-2-enoyl-ACP + NADH + H+ -> 6-methyl-octanoyl-ACP + NAD | cytosol | 1.3.1.0 | CDE14743.1 | -
RNA transcription | -> RNA transcription | cytosol | - | (CDE14418.1 or CDE13852.1) and CDE14618.1 and CDE13797.1 and CDE14525.1 and (CDE14418.1 or CDE13852.1) and CDE14334.1 and CDE13818.1 | -
1-hexadecanoyl-sn-glycerol 3-phosphate O-acyltransferase (n-C16:0) | Palmitoyl-ACP + H+ + 1-hexadecanoyl-sn-glycerol 3-phosphate -> ACP + 1,2-dihexadecanoyl-sn-glycerol 3-phosphate | cytosol | 2.3.1.51 | CDE14847.1 | -
murein D,D-carboxypeptidase (murein5p4p) (periplasm) | two linked disacharide pentapeptide and tetrapeptide murein units (uncrosslinked, middle of chain) + H2O <-> D-Alanine + two linked disacharide tetrapeptide murein units (uncrosslinked, middle of chain) | cytosol | 3.4.16.4 | CDE13757.1 or CDE14514.1 or CDE14668.1 | -
UDP-N-acetylmuramoyl-L-alanyl-D-gamma-glutamyl-meso-2,6-diaminopimelate-D-alanine L,D-carboxypeptidase | UDP-N-acetylmuramoyl-L-alanyl-D-gamma-glutamyl-meso-2,6-diaminopimelate-D-alanine + H2O <-> UDP-N-acetylmuramoyl-L-alanyl-D-gamma-glutamyl-meso-2-6-diaminopimelate + D-Alanine | cytosol | - | CDE14609.1 or CDE15125.1 | -
D-alanine-poly(phosphoribitol) ligase | 45 ATP + 45 D-Alanine + Prenol-45n teichoic acid -> Prenol-45n teichoic acid-alanine substituted + 45 PPi + 45 AMP + 90 H+ | cytosol | 6.1.1.13 | CDE14249.1 | -
murein D,D-carboxypeptidase (murein5px4p) (periplasm) | two disacharide linked murein units, pentapeptide crosslinked tetrapeptide (A2pm->D-ala) (middle of chain) + H2O <-> D-Alanine + two disacharide linked murein units, tetrapeptide corsslinked tetrapeptide (A2pm->D-ala) (middle of chain) | cytosol | 3.4.16.4 | CDE13757.1 or CDE14514.1 or CDE14668.1 | -
stearoyl-lipoteichoic acid synthesis (n=24), unlinked, D-alanine substituted | 24 ATP + 24 D-Alanine + Stearoyllipoteichoic acid (n=24), linked, unsubstituted -> 24 PPi + 24 AMP + 48 H+ + Stearoyllipoteichoic acid (n=24), linked, D-alanine substituted | cytosol | - | - | -
murein D,D-endopeptidase (murein4px4p) (periplasm) | two disacharide linked murein units, tetrapeptide corsslinked tetrapeptide (A2pm->D-ala) (middle of chain) + H2O <-> two linked disacharide tetrapeptide murein units (uncrosslinked, middle of chain) | cytosol | - | CDE13757.1 or CDE14514.1 or CDE14668.1 | -
3-hydroxyacyl-[acyl-carrier-protein] dehydratase (n-C18:1) | (R)-3-hydroxy-cis-vacc-11-enoyl-[acyl-carrier protein] <-> trans-3-cis-11-vacceoyl-[acyl-carrier protein] + H2O | cytosol | 4.2.1.61 | CDE14747.1 | -
Lysophospholipase L1 (2-acylglycerophosphotidate, n-C14:1) (periplasm) | 1-tetradec-7-enoyl-sn-glycerol 3-phosphate + H2O -> tetradecenoate + 2 H+ + Glycerol-3-phosphate | cytosol | 3.1.1.5 | CDE13898.1 | -
aminopeptidase | Ala-Leu + H2O -> L-Leucine + L-Alanine | cytosol | 3.4.13.18 | CDE14342.1 or CDE14531.1 or CDE15133.1 | -
FACOAL170(anteiso) | fa12 + ATP + CoA -> fa12coa + PPi + AMP | cytosol | 6.2.1.3 | CDE14670.1 or CDE14453.1 or CDE15118.1 | -
anteisoheptadecanoyl-1-acylglycerol-3-phosphate O-acyltransferase | 1-anteisoheptadecanoyl-sn-glycerol 3-phosphate + fa12coa -> CoA + H+ + 1,2-dianteisoheptadecanoyl-sn-glycerol 3-phosphate | cytosol | 2.3.1.51 | CDE14847.1 | -
Protein biosynthesis | -> Protein biosynthesis | cytosol | - | CDE14628.1 or (CDE14396.1 and CDE15202.1 and CDE15082.1 and CDE14947.1 and CDE14325.1 and CDE14626.1 and CDE14549.1 and CDE14201.1 and CDE14536.1 and CDE14252.1 and CDE14363.1 and CDE14539.1 and CDE14210.1 and CDE15103.1 and CDE14528.1 and CDE14929.1 and (CDE14902.1 or CDE14921.1) and CDE14545.1 and CDE14258.1 and CDE14548.1 and CDE14554.1 and CDE14900.1 and CDE14928.1 and CDE14553.1 and CDE14273.1 and CDE15143.1 and CDE15172.1 and CDE14542.1 and CDE13961.1 and CDE13819.1 and CDE15199.1 and CDE14551.1 and CDE14540.1 and CDE14291.1 and CDE14534.1 and CDE13831.1 and CDE14552.1 and CDE14603.1 and CDE14631.1 and CDE14388.1 and CDE14546.1 and CDE14501.1 and CDE13870.1 and CDE14543.1 and CDE13835.1 and CDE14627.1 and CDE14537.1 and CDE13875.1 and CDE14538.1 and CDE14949.1 and CDE14529.1 and CDE14374.1 and CDE14263.1 and CDE14535.1 and CDE14524.1 and CDE14526.1 and CDE14267.1 and CDE14373.1 and CDE14527.1 and CDE14547.1 and CDE14376.1 and CDE14544.1 and CDE14200.1 and CDE14541.1) or CDE14625.1 | -
1-tetradec-7-enoyl-sn-glycerol 3-phosphate O-acyltransferase (n-C14:1) | Tetradecenoyl-ACP + H+ + 1-tetradec-7-enoyl-sn-glycerol 3-phosphate -> ACP + 1,2-ditetradec-7-enoyl-sn-glycerol 3-phosphate | cytosol | 2.3.1.51 | CDE14847.1 | -
N-Acetyl-D-glucosamine(anhydrous)N-Acetylmuramyl-tripeptide amidase | N-Acetyl-D-glucosamine(anhydrous)N-Acetylmuramyl-tripeptide + H2O <-> L-alanine-D-glutamate-meso-2,6-diaminoheptanedioate + N-Acetyl-D-glucosamine(anhydrous)N-Acetylmuramic acid | cytosol | - | CDE14510.1 | -
anhydrous-N-Acetylmuramyl-tripeptide amidase | 1,6-anhydrous-N-Acetylmuramyl-tripeptide + H2O <-> 1,6-anhydrous-N-Acetylmuramate + L-alanine-D-glutamate-meso-2,6-diaminoheptanedioate | cytosol | - | CDE14510.1 | -
anhydrous-N-Acetylmuramyl-tetrapeptide amidase | 1,6-anhydrous-N-Acetylmuramyl-tetrapeptide + H2O <-> L-alanine-D-glutamate-meso-2,6-diaminoheptanedioate-D-alanine + 1,6-anhydrous-N-Acetylmuramate | cytosol | - | CDE14510.1 | -
N-Acetyl-D-glucosamine(anhydrous)N-Acetylmuramyl-tetrapeptide amidase | N-Acetyl-D-glucosamine(anhydrous)N-Acetylmuramyl-tetrapeptide + H2O <-> L-alanine-D-glutamate-meso-2,6-diaminoheptanedioate-D-alanine + N-Acetyl-D-glucosamine(anhydrous)N-Acetylmuramic acid | cytosol | - | CDE14510.1 | -
isohexadecanoyl-Diacylglycerol kinase | 1,2-Diisohexadecanoyl-sn-glycerol + ATP -> ADP + 1,2-diisohexadecanoyl-sn-glycerol 3-phosphate | cytosol | 2.7.1.107 | CDE15256.1 | -
Lysophospholipase L2 (2-acylglycerophosphoglycerol, n-C14:1) | 2-Acyl-sn-glycero-3-phosphoglycerol tetradec-7-enoyl + H2O -> H+ + Glycerophosphoglycerol + tetradecenoate | cytosol | 3.1.1.5 | CDE13898.1 | -
diacylglycerol kinase (n-C18:0) | 1,2-Diacyl-sn-glycerol dioctadecanoyl + ATP -> ADP + 1,2-dioctadecanoyl-sn-glycerol 3-phosphate | cytosol | 2.7.1.107 | CDE15256.1 | -
1-octadec-7-enoyl-sn-glycerol 3-phosphate O-acyltransferase (n-C18:1) | Octadecenoyl-ACP + H+ + 1-octadec-11-enoyl-sn-glycerol 3-phosphate -> ACP + 1,2-dioctadec-11-enoyl-sn-glycerol 3-phosphate | cytosol | 2.3.1.51 | CDE14791.1 or CDE14839.1 or CDE14847.1 | -
11-methyl-trans-dodec-2-enoyl-ACP:NAD+ oxidoreductase (A-specific) | 11-methyl-trans-dodec-2-enoyl-ACP + NADH + H+ -> 11-methyl-dodecanoyl-ACP + NAD | cytosol | 1.3.1.0 | CDE14743.1 | -
13-methyl-3-hydroxy-tetra-decanoyl-ACP hydro-lyase | 13-methyl-3-hydroxy-tetra-decanoyl-ACP <-> H2O + 13-methyl-trans-tetra-dec-2-enoyl-ACP | cytosol | 4.2.1.0 | CDE14747.1 | -
13-methyl-trans-tetra-dec-2-enoyl-ACP:NAD+ oxidoreductase (A-specific) | 13-methyl-trans-tetra-dec-2-enoyl-ACP + NADH + H+ -> 13-methyl-tetra-decanoyl-ACP + NAD | cytosol | 1.3.1.0 | CDE14743.1 | -
isoheptadecanoyl-Diacylglycerol kinase | 1,2-Diisoheptadecanoyl-sn-glycerol + ATP <-> ADP + 1,2-diisoheptadecanoyl-sn-glycerol 3-phosphate | cytosol | 2.7.1.107 | CDE15256.1 | -
isoheptadecanoyl-phosphatidate cytidylyltransferase | CTP + 1,2-diisoheptadecanoyl-sn-glycerol 3-phosphate -> PPi + H+ + CDP-1,2-diisoheptadecanoylglycerol | cytosol | 2.7.7.41 | CDE14401.1 | -
3-hydroxyacyl-[acyl-carrier-protein] dehydratase (n-C18:0) | R-3-Hydroxyoctadecanoyl-acyl-carrierprotein- <-> trans-octadec-2-enoyl-[acyl-carrier protein] + H2O | cytosol | 4.2.1.61 | CDE14747.1 | -
enoyl-[acyl-carrier-protein] reductase (NADH) (n-C18:0) | NADH + H+ + trans-octadec-2-enoyl-[acyl-carrier protein] <-> NAD + Octadecanoyl-ACP | cytosol | 1.3.1.9 | CDE14743.1 | -
1-octadecanoyl-sn-glycerol 3-phosphate O-acyltransferase (n-C18:0) | Octadecanoyl-ACP + 2 H+ + 1-octadecanoyl-sn-glycerol 3-phosphate -> ACP + 1,2-dioctadecanoyl-sn-glycerol 3-phosphate | cytosol | 2.3.1.51 | CDE14847.1 | -
3-Oxooctodecanoyl-ACP:malonyl-[acyl-carrier-protein] C-acyltransferase (decarboxylating) | hexadecanoyl-acp + Malonyl-acyl-carrierprotein- -> CO2 + ACP + 3-Oxooctodecanoyl-ACP | cytosol | 2.3.1.0 | CDE14749.1 | -
3-Hydroxyoctodecanoyl-ACP:NADP+ oxidoreductase | 3-Oxooctodecanoyl-ACP + NADPH + H+ <-> 3-Hydroxyoctodecanoyl-ACP + NADP | cytosol | 1.1.1.0 | CDE14751.1 | -
trans-Octodec-2-enoyl-ACP hydro-lyase | 3-Hydroxyoctodecanoyl-ACP <-> trans-Octodec-2-enoyl-ACP + H2O | cytosol | 4.2.1.0 | CDE14747.1 | -
isopentadecanoyl-lipoteichoic acid synthesis (n=24), linked, N-acetylglucosamine substituted | Isopentadecanoyllipoteichoic acid (n=24), linked, unsubstituted + 24 UDP-N-acetylglucosamine <-> Isopentadecanoyllipoteichoic acid (n=24), linked, N-acetyl-D-glucosamine + 24 UDP | cytosol | 2.7.8.- | CDE14590.1 | -
L-Lactate dehydrogenase (menaquinone) | Menaquinone 8 + L-Lactate -> Menaquinol 8 + Pyruvate | cytosol | 1.1.2.3 | CDE14775.1 | -
9-methyl-3-hydroxy-decanoyl-ACP hydro-lyase | 9-methyl-3-hydroxy-decanoyl-ACP <-> 9-methyl-trans-dec-2-enoyl-ACP + H2O | cytosol | 4.2.1.0 | CDE14747.1 | -
9-methyl-trans-dec-2-enoyl-ACP:NAD+ oxidoreductase (A-specific) | NADH + H+ + 9-methyl-trans-dec-2-enoyl-ACP -> 9-methyl-decanoyl-ACP + NAD | cytosol | 1.3.1.0 | CDE14743.1 | -
Lysophospholipase L2 (2-acylglycerophosphoethanolamine, n-C14:1) | 2-Acyl-sn-glycero-3-phosphoethanolamine tetradec-7-enoyl + H2O -> H+ + Glycerophosphoethanolamine + tetradecenoate | cytosol | 3.1.1.5 | CDE13898.1 | -
10-methyl-trans-dodec-2-enoyl-ACP:NAD+ oxidoreductase (A-specific) | 10-methyl-trans-dodec-2-enoyl-ACP + NADH + H+ -> 10-methyl-dodecanoyl-ACP + NAD | cytosol | 1.3.1.0 | CDE14743.1 | -
FACOAL140(ISO) | fa1 + ATP + CoA -> PPi + AMP + fa1coa | cytosol | 6.2.1.3 | CDE14670.1 or CDE14453.1 or CDE15118.1 | -
isotetradecanoyl-1-acylglycerol-3-phosphate O-acyltransferase | fa1coa + 1-isotetradecanoyl-sn-glycerol 3-phosphate -> CoA + H+ + 1,2-diisotetradecanoyl-sn-glycerol 3-phosphate | cytosol | 2.3.1.51 | CDE14847.1 | -
isotetradecanoyl-phosphatidate cytidylyltransferase | 1,2-diisotetradecanoyl-sn-glycerol 3-phosphate + CTP -> CDP-1,2-diisotetradecanoylglycerol + PPi + H+ | cytosol | 2.7.7.41 | CDE14401.1 | -
isotetradecanoyl-Diacylglycerol kinase | 1,2-Diisotetradecanoyl-sn-glycerol + ATP <-> ADP + 1,2-diisotetradecanoyl-sn-glycerol 3-phosphate | cytosol | 2.7.1.107 | CDE15256.1 | -
1-hexadec-7-enoyl-sn-glycerol 3-phosphate O-acyltransferase (n-C16:1) | Hexadecenoyl-ACP + 1-hexadec-9-enoyl-sn-glycerol 3-phosphate + H+ -> ACP + 1,2-dihexadec-9-enoyl-sn-glycerol 3-phosphate | cytosol | 2.3.1.51 | CDE14847.1 | -
CDP-diacylglycerol synthetase (n-C16:1) | 1,2-dihexadec-9-enoyl-sn-glycerol 3-phosphate + CTP -> CDP-1,2-dihexadec-9-enoylglycerol + PPi + H+ | cytosol | 2.7.7.41 | CDE14401.1 | -
4-methyl-trans-pent-2-enoyl-ACP:NAD+ oxidoreductase (A-specific) | 4-methyl-trans-pent-2-enoyl-ACP + NADH + H+ -> 4-methyl-pentanoyl-ACP + NAD | cytosol | 1.3.1.0 | CDE14743.1 | -
12-methyl-trans-tridec-2-enoyl-ACP:NAD+ oxidoreductase (A-specific) | 12-methyl-trans-tridec-2-enoyl-ACP + NADH + H+ -> 12-methyl-tridecanoyl-ACP + NAD | cytosol | 1.3.1.0 | CDE14743.1 | -
FACOAL170(ISO) | fa11 + ATP + CoA -> PPi + AMP + fa11coa | cytosol | 6.2.1.3 | CDE14670.1 or CDE14453.1 or CDE15118.1 | -
isoheptadecanoyl-1-acylglycerol-3-phosphate O-acyltransferase | fa11coa + 1-isoheptadecanoyl-sn-glycerol 3-phosphate -> 1,2-diisoheptadecanoyl-sn-glycerol 3-phosphate + CoA + H+ | cytosol | 2.3.1.51 | CDE14847.1 | -
Lysophospholipase L1 (2-acylglycerophosphoethanolamine, n-C18:0) (periplasm) | H2O + H+ + L-2-Lysophosphatidylethanolamine -> Glycerophosphoethanolamine + ocdca | cytosol | 3.1.1.5 | CDE13898.1 | -
D-glucose-6-phosphate aldose-ketose-isomerase | D-glucose-6-phosphate <-> D-fructose-6-phosphate | cytosol | 5.3.1.9 | CDE15117.1 | -
14-methyl-trans-hexa-dec-2-enoyl-ACP:NAD+ oxidoreductase (A-specific) | 14-methyl-trans-hexa-dec-2-enoyl-ACP + NADH + H+ -> 14-methyl-hexa-decanoyl-ACP + NAD | cytosol | 1.3.1.0 | CDE14743.1 | -
FACOAL150(ISO) | fa3 + ATP + CoA -> PPi + AMP + fa3coa | cytosol | 6.2.1.3 | CDE14670.1 or CDE14453.1 or CDE15118.1 | -
isopentadecanoyl-1-acylglycerol-3-phosphate O-acyltransferase | fa3coa + 1-isopentadecanoyl-sn-glycerol 3-phosphate -> CoA + H+ + 1,2-diisopentadecanoyl-sn-glycerol 3-phosphate | cytosol | 2.3.1.51 | CDE14847.1 | -
isohexadecanoyl-lipoteichoic acid synthesis (n=24), linked, N-acetylglucosamine substituted | Isohexadecanoyllipoteichoic acid (n=24), linked, unsubstituted + 24 UDP-N-acetylglucosamine <-> Isohexadecanoyllipoteichoic acid (n=24), linked, N-acetyl-D-glucosamine + 24 UDP | cytosol | 2.7.8.- | CDE14590.1 | -
Lysophospholipase L2 (2-acylglycerophosphotidate, n-C14:1) | 2-tetradec-7-enoyl-sn-glycerol 3-phosphate + H2O -> 2 H+ + Glycerol-3-phosphate + tetradecenoate | cytosol | 3.1.1.5 | CDE13898.1 | -
murein D,D-endopeptidase (murein4px4px4p) (periplasm) | three disacharide linked murein units (tetrapeptide crosslinked tetrapeptide (A2pm->D-ala) & tetrapeptide corsslinked tetrapeptide (A2pm->D-ala)) (middle of chain) + H2O <-> three disacharide linked murein units (tetrapeptide crosslinked tetrapeptide (A2pm->D-ala), one uncrosslinked tetrapaptide) (middle of chain) | cytosol | - | CDE13757.1 or CDE14514.1 or CDE14668.1 | -
myristoyl-1-acylglycerol-3-phosphate O-acyltransferase | Myristoyl-CoA + H+ + 1-tetradecanoyl-sn-glycerol 3-phosphate -> CoA + 1,2-ditetradecanoyl-sn-glycerol 3-phosphate | cytosol | 2.3.1.51 | CDE14847.1 | -
diacylglycerol kinase (n-C12:0) | 1,2-Diacyl-sn-glycerol didodecanoyl + ATP -> ADP + 1,2-didodecanoyl-sn-glycerol 3-phosphate | cytosol | 2.7.1.107 | CDE15256.1 | -
4-methyl-trans-hex-2-enoyl-ACP:NAD+ oxidoreductase (A-specific) | 4-methyl-trans-hex-2-enoyl-ACP + NADH + H+ -> 4-methyl-hexanoyl-ACP + NAD | cytosol | 1.3.1.0 | CDE14743.1 | -
8-methyl-trans-non-2-enoyl-ACP:NAD+ oxidoreductase (A-specific) | 8-methyl-trans-non-2-enoyl-ACP + NADH + H+ -> 8-methyl-nonanoyl-ACP + NAD | cytosol | 1.3.1.0 | CDE14743.1 | -
1,4-alpha-glucan-branching enzyme | Glycogen + Phosphate <-> glycogen(n-1) + Glucose-1-phosphate | cytosol | - | CDE15111.1 | -
Maltodextrin phosphorylase (maltopentaose) | Maltopentaose + Phosphate <-> Glucose-1-phosphate + Maltotetraose | cytosol | - | CDE15111.1 | -
Maltodextrin phosphorylase (maltohexaose) | Maltohexaose + Phosphate <-> Glucose-1-phosphate + Maltopentaose | cytosol | - | CDE15111.1 | -
adenylate kinase (Inorganic triphosphate) | AMP + Triphosphate <-> ADP + PPi | cytosol | - | CDE14532.1 | -
3-hydroxyacyl-[acyl-carrier-protein] dehydratase (n-C14:1) | (R)-3-hydroxy-cis-myristol-7-eoyl-[acyl-carrier protein] <-> trans-3-cis-7-myristoleoyl-[acyl-carrier protein] + H2O | cytosol | 4.2.1.61 | CDE14747.1 | -
myristoyl-lipoteichoic acid synthesis (n=24), linked, N-acetylglucosamine substituted | Myristoyllipoteichoic acid (n=24), linked, unsubstituted + 24 UDP-N-acetylglucosamine <-> Myristoyllipoteichoic acid (n=24), linked, N-acetyl-D-glucosamine + 24 UDP | cytosol | 2.7.8.- | CDE14590.1 | -
isotetradecanoyl-lipoteichoic acid synthesis (n=24), linked, N-acetylglucosamine substituted | Isotetradecanoyllipoteichoic acid (n=24), linked, unsubstituted + 24 UDP-N-acetylglucosamine <-> Isotetradecanoyllipoteichoic acid (n=24), linked, N-acetyl-D-glucosamine + 24 UDP | cytosol | 2.7.8.- | CDE14590.1 | -
5-methyl-trans-hex-2-enoyl-ACP:NAD+ oxidoreductase (A-specific) | 5-methyl-trans-hex-2-enoyl-ACP + NADH + H+ -> 5-methyl-hexanoyl-ACP + NAD | cytosol | 1.3.1.0 | CDE14743.1 | -
palmitoyl-1-acylglycerol-3-phosphate O-acyltransferase | Palmitoyl-CoA + 1-hexadecanoyl-sn-glycerol 3-phosphate -> CoA + 1,2-dihexadecanoyl-sn-glycerol 3-phosphate | cytosol | 2.3.1.51 | CDE14847.1 | -
diacylglycerol kinase (n-C14:0) | 1,2-Diacyl-sn-glycerol ditetradecanoyl + ATP -> ADP + 1,2-ditetradecanoyl-sn-glycerol 3-phosphate | cytosol | 2.7.1.107 | CDE15256.1 | -
diacylglycerol kinase (n-C16:1) | 1,2-Diacyl-sn-glycerol dihexadec-9-enoyl + ATP -> ADP + 1,2-dihexadec-9-enoyl-sn-glycerol 3-phosphate | cytosol | 2.7.1.107 | CDE15256.1 | -
rxn04132 | 5-Hydroxyisourate + H2O -> CO2 + H+ + (R)-Allantoin | cytosol | - | - | -
rxn04133 | H2O + 5-Hydroxyisourate -> Allantoin + CO2 + H+ | cytosol | - | - | -
RXN-13329 | Glyoxalate + NH3 -> Iminoglycine + H2O | cytosol | - | - | -
rxn12008 | all-trans-Heptaprenyl diphosphate + Isopentenyldiphosphate -> Farnesylfarnesylgeraniol + PPi + H+ | cytosol | 2.5.1.- | - | -
O-Succinylbenzoyl-CoA 1,4-dihydroxy-2-naphthoate-lyase | Succinylbenzoyl-CoA -> CoA + 1-4-Dihydroxy-2-naphthoate | cytosol | 4.1.3.36 | - | -
TECA4S | 30 UDP-N-acetyl-D-galactosamine + H2O + 30 UDP-glucose -> 30 UDP + 30 H+ + 30 UMP + tcam | cytosol | - | - | -
Biotin synthase | H2S + Dethiobiotin + H2O + ATP + 2 NAD -> 2 NADH + PPi + AMP + 3 H+ + BIOT | cytosol | - | - | -
stearoyl-UDP-glucosyltransferase (monoglucosyl) | UDP-glucose + 1,2-Diacyl-sn-glycerol dioctadecanoyl -> Monoglucosyl-1,2 distearoylglycerol + UDP | cytosol | - | - | -
stearoyl-UDP-glucosyltransferase (diglucosyl) | UDP-glucose + Monoglucosyl-1,2 distearoylglycerol -> UDP + Diglucosyl-1,2 distearoylglycerol | cytosol | - | - | -
stearoyl-lipoteichoic acid synthesis (n=24), linked, unsubstituted | 24 CDPglycerol + Diglucosyl-1,2 distearoylglycerol -> 24 CMP + 24 H+ + Stearoyllipoteichoic acid (n=24), linked, unsubstituted | cytosol | 2.7.8.12 | - | -
stearoyl-lipoteichoic acid synthesis (n=24), linked, N-acetylglucosamine substituted | Stearoyllipoteichoic acid (n=24), linked, unsubstituted + 24 UDP-N-acetylglucosamine <-> Stearoyllipoteichoic acid (n=24), linked, N-acetyl-D-glucosamine + 24 UDP | cytosol | 2.7.8.- | CDE14590.1 | -
stearoyl-lipoteichoic acid synthesis (n=24), linked, glucose substituted | 24 UDP-glucose + Stearoyllipoteichoic acid (n=24), linked, unsubstituted -> 24 UDP + Stearoyllipoteichoic acid (n=24), linked, glucose substituted | cytosol | 2.4.1.52 | - | -
fumarate reductase | Fumarate + 2-Demethylmenaquinol 8 -> Succinate + 2-Demethylmenaquinone 8 | cytosol | 1.3.99.1 | - | -
Adenosine 3',5'-bisphosphate 3'-phosphohydrolase | H2O + Adenosine 3-5-bisphosphate -> Phosphate + AMP | cytosol | 3.1.3.7 | - | -
CDP-glycerol:poly(glycerophosphate) glycerophosphotransferase | 45 CDPglycerol + N-Acetyl-beta-D-mannosaminyl-1,4-N-acetyl-D- glucosaminyldiphosphoundecaprenol -> 45 CMP + 45 H+ + Prenol-45n teichoic acid | cytosol | 2.7.8.12 | - | -
Poly(glycerol-phosphate) alpha-glucosyltransferase | 45 UDP-glucose + Prenol-45n teichoic acid -> 45 UDP + Prenol-45n teichoic acid-glucose substituted | cytosol | 2.4.1.52 | - | -
uridine phosphorylase | Phosphate + Deoxyuridine -> Uracil + Ribose 1-phosphate | cytosol | - | - | -
RXN-7678 | NADP + Chlorophyll b -> NADPH + O2 + 7(1)-Hydroxychlorophyll a | cytosol | - | - | -
biotin-carboxyl-carrier-protein:carbon-dioxide ligase (ADP-forming) | H2CO3 + Holo-[carboxylase] + ATP -> Carboxybiotin-carboxyl-carrier protein + ADP + Phosphate + H+ | cytosol | 6.3.4.14 | CDE14748.1 and CDE14754.1 and CDE14746.1 | -
Acetyl-CoA:carbon-dioxide ligase (ADP-forming) | Acetyl-CoA + Carboxybiotin-carboxyl-carrier protein -> Malonyl-CoA + Holo-[carboxylase] | cytosol | 6.4.1.2 | CDE14744.1 and CDE14745.1 | -